A KEGG organism pathway
Organism: Helicobacter pylori Cuz20 (Prokaryotes > Bacteria > Campylobacterota > Helicobacter)
Projected from a reference pathway through KEGG orthologs, so not all of it need apply to this organism.

Reaction sequence 1:
Step 1: D-Fructose 6-phosphate => D-Glucosamine 6-phosphate. L-Glutamine + D-Fructose 6-phosphate <=> L-Glutamate + D-Glucosamine 6-phosphate (R00768, EC 2.6.1.16). Catalysed by glutamine---fructose-6-phosphate transaminase (isomerizing): HPCU_07695.
Step 2: D-Glucosamine 6-phosphate <=> alpha-D-Glucosamine 1-phosphate. alpha-D-Glucosamine 1-phosphate <=> D-Glucosamine 6-phosphate (R02060, EC 5.4.2.10). Catalysed by phosphoglucosamine mutase: glmM (HPCU_00345).
Step 3: alpha-D-Glucosamine 1-phosphate => N-Acetyl-alpha-D-glucosamine 1-phosphate. Acetyl-CoA + alpha-D-Glucosamine 1-phosphate <=> CoA + N-Acetyl-alpha-D-glucosamine 1-phosphate (R05332, EC 2.3.1.157). Catalysed by bifunctional UDP-N-acetylglucosamine pyrophosphorylase / glucosamine-1-phosphate N-acetyltransferase: glmU (HPCU_03670).
Step 4: N-Acetyl-alpha-D-glucosamine 1-phosphate => UDP-N-acetyl-alpha-D-glucosamine. UTP + N-Acetyl-alpha-D-glucosamine 1-phosphate <=> Diphosphate + UDP-N-acetyl-alpha-D-glucosamine (R00416, EC 2.7.7.23). Catalysed by bifunctional UDP-N-acetylglucosamine pyrophosphorylase / glucosamine-1-phosphate N-acetyltransferase: glmU.
Step 5: UDP-N-acetyl-alpha-D-glucosamine => UDP-N-acetyl-3-(1-carboxyvinyl)-D-glucosamine. Phosphoenolpyruvate + UDP-N-acetyl-alpha-D-glucosamine <=> UDP-N-acetyl-3-(1-carboxyvinyl)-D-glucosamine + Orthophosphate (R00660, EC 2.5.1.7). Catalysed by UDP-N-acetylglucosamine 1-carboxyvinyltransferase: HPCU_03520.
Step 6: UDP-N-acetyl-3-(1-carboxyvinyl)-D-glucosamine => UDP-N-acetylmuramate. UDP-N-acetylmuramate + NAD+ <=> UDP-N-acetyl-3-(1-carboxyvinyl)-D-glucosamine + NADH + H+ (R03191, EC 1.3.1.98). Catalysed by UDP-N-acetylmuramate dehydrogenase: murB (HPCU_07140). Alternatively: UDP-N-acetylmuramate + NADP+ <=> UDP-N-acetyl-3-(1-carboxyvinyl)-D-glucosamine + NADPH + H+ (R03192, EC 1.3.1.98). Catalysed by UDP-N-acetylmuramate dehydrogenase: murB.

Reaction sequence 2:
Step 1: alpha-D-Glucose => alpha-D-Glucose 6-phosphate. ATP + alpha-D-Glucose <=> ADP + alpha-D-Glucose 6-phosphate (R01786, EC 2.7.1.2). Catalysed by glucokinase: glk (HPCU_05585).
Step 2: alpha-D-Glucose 6-phosphate <=> D-Glucose 1-phosphate. D-Glucose 1-phosphate <=> alpha-D-Glucose 6-phosphate (R00959, EC 5.4.2.2). Catalysed by phosphomannomutase / phosphoglucomutase: HPCU_06515.
Step 3: D-Glucose 1-phosphate <=> UDP-glucose. UTP + D-Glucose 1-phosphate <=> Diphosphate + UDP-glucose (R00289, EC 2.7.7.9). Catalysed by UTP--glucose-1-phosphate uridylyltransferase: HPCU_03510.

Reaction sequence 3 (genes listed for only part of it):
Step 1: D-Mannose => D-Mannose 6-phosphate. Reaction R01326. No gene is listed for this step.
Step 2: D-Mannose 6-phosphate <=> D-Mannose 1-phosphate (R01818, EC 5.4.2.8). Catalysed by phosphomannomutase / phosphoglucomutase: HPCU_06515.
Step 3: D-Mannose 1-phosphate <=> GDP-mannose. GTP + D-Mannose 1-phosphate <=> Diphosphate + GDP-mannose (R00885, EC 2.7.7.13). Catalysed by mannose-1-phosphate guanylyltransferase: HPCU_00190.

Further reactions:
* UDP-glucose <=> UDP-alpha-D-galactose (R00291, EC 5.1.3.2). Catalysed by UDP-glucose 4-epimerase: HPCU_05540.
* alpha-D-Glucose 6-phosphate <=> beta-D-Fructose 6-phosphate (R02740, EC 5.3.1.9). Catalysed by glucose-6-phosphate isomerase: pgi (HPCU_05930).
* alpha-D-Glucose 6-phosphate <=> D-Fructose 6-phosphate (R13199, EC 5.3.1.9). Catalysed by glucose-6-phosphate isomerase: pgi.
* GDP-L-fucose <=> GDP-4-dehydro-6-deoxy-D-mannose. GDP-L-fucose + NADP+ <=> GDP-4-dehydro-6-deoxy-D-mannose + NADPH + H+ (R05692, EC 1.1.1.271). Catalysed by GDP-L-fucose synthase: HPCU_00200.

Other genes on the map:
* HPCU_03650: putative lipopolysaccharide biosynthesis protein [K13016; EC 1.1.1.335]
* HPCU_04445: UDP-GlcNAc C6 dehydratase [K15894; EC 4.2.1.115]
* HPCU_05515: spore coat polysaccharide biosynthesis protein C [K15895; EC 2.6.1.92]
* HPCU_01965: flagellar biosynthesis protein G [K15896; EC 2.3.1.202]
* HPCU_01960: CMP-N-acetylneuraminic acid synthetase (neuA) [K15897; EC 3.6.1.57]
* HPCU_00850: sialic acid synthase [K15898; EC 2.5.1.97]
* HPCU_01955: CMP-N-acetylneuraminic acid synthetase [K15899; EC 2.7.7.81]
* HPCU_04475: N-acylneuraminate cytidylyltransferase [K18431; EC 2.7.7.82]
* HPCU_00195: GDP-D-mannose dehydratase [K01711; EC 4.2.1.47]

This pathway is Amino sugar and nucleotide sugar metabolism - Helicobacter pylori Cuz20.
KEGG pathway hpu00520
Class: Metabolism > Glycan biosynthesis and metabolism

Modules complete in this genome:
* UDP-Glc biosynthesis, Glc => UDP-Glc (M00549)
* UDP-GlcNAc biosynthesis, prokaryotes, Fru-6P => UDP-GlcNAc (M00909)
* UDP-MurNAc biosynthesis, Fru-6P => UDP-MurNAc (M00995)
